One subsystem of 39777.9 (emmamglass/PATHGENN), a genome-scale metabolic model of Veillonella atypica: 12 reactions and 12 genes.
The model file names no subsystems; reactions are grouped by the subsystem or pathway that their identifiers have in BiGG, VMH, KEGG or MetaCyc, so a group may be only a fragment of its pathway.
The model names genes by KEGG entries, such as vat:B7L28_07005. These are probably homologs, not this organism's own genes.

- Imidazole acetaldehyde + H2O + NAD <-> 4-Imidazoleacetate + NADH + 2 H+ in the cytosol. Imidazole acetaldehyde:NAD+ oxidoreductase (EC 1.2.1.3), encoded by vat:B7L28_07005.
- ATP + PRPP -> PPi + H+ + Phosphoribosyl-ATP in the cytosol. Phosphoribosyladenosine Triphosphate:Pyrophosphate Phosphoribosyltransferase (EC 2.4.2.17), encoded by vat:B7L28_01250.
- Phosphoribosyl-ATP + H2O -> Phosphoribosyl-AMP + PPi + 2 H+ in the cytosol. Phosphoribosyl-Atp Pyrophosphatase (EC 3.6.1.31), encoded by vat:B7L28_01280.
- H2O + Phosphoribosyl-AMP <-> phosphoribosylformiminoaicar-phosphate in the cytosol. 1-(5-phospho-D-ribosyl)-AMP 1,6-hydrolase (EC 3.5.4.19), encoded by vat:B7L28_01275.
- phosphoribosylformiminoaicar-phosphate <-> phosphoribulosylformimino-AICAR-phosphate in the cytosol. 1-(5-Phosphoribosyl)-5-[(5-Phosphoribosylamino)Methylideneamino]Imidazole-4-Carboxamide Ketol-Isomerase (EC 5.3.1.16), encoded by vat:B7L28_01265.
- L-Glutamine + phosphoribulosylformimino-AICAR-phosphate -> L-Glutamate + H+ + D-erythro-imidazol-glycerol-phosphate + AICAR in the cytosol. GLUTAMIDOTRANS-RXN (EC 2.4.2.-, 4.1.3.-, 4.3.2.10), encoded by vat:B7L28_01290 or vat:B7L28_01270.
- L-Glutamate + imidazole acetol-phosphate <-> 2-Oxoglutarate + L-histidinol-phosphate in the cytosol. 5-Amino-2-oxopentanoate:2-oxoglutarate aminotransferase (EC 2.6.1.9), encoded by vat:B7L28_01285.
- L-histidinol-phosphate + H2O -> L-Histidinol + Phosphate in the cytosol. HISTIDPHOS-RXN (EC 3.1.3.15), encoded by vat:B7L28_01245.
- NAD + L-Histidinol <-> NADH + H+ + L-Histidinal in the cytosol. Histidinol dehydrogenase (EC 1.1.1.23), encoded by vat:B7L28_01255.
- L-Histidinal + H2O + NAD <-> L-Histidine + NADH + 2 H+ in the cytosol. Histidinal dehydrogenase (EC 1.1.1.23), encoded by vat:B7L28_01255.
- 5-Formiminotetrahydrofolate + L-Glutamate <-> N-Formimino-L-glutamate + Tetrahydrofolate in the cytosol. 5-Formiminotetrahydrofolate:L-glutamate N-formiminotransferase (EC 2.1.2.5), encoded by pje:CRM71_10935.
- D-erythro-imidazol-glycerol-phosphate -> imidazole acetol-phosphate + H2O in the cytosol. D-erythro-1-(Imidazol-4-yl)glycerol 3-phosphate hydro-lyase (EC 4.2.1.19), encoded by vat:B7L28_01260.

Subsystem: Histidine metabolism